Gut microbiome atlas model msp_1415: D-Alanine metabolism
Organism: Firmicutes bacterium UBA1702 (metagenomic species pangenome msp_1415)
3 reactions.
The model file names no subsystems; reactions are grouped by the subsystem or pathway that their identifiers have in BiGG, VMH, KEGG or MetaCyc, so a group may be only a fragment of its pathway.

reaction | equation | compartment | EC | gene rule | PMID
rxn00283: L-Alanine racemase | L-Alanine <=> D-Alanine | cytosol | 5.1.1.1 | - | -
rxn00851: D-AlanineD-Alanine ligase (ADP-forming) | ATP + 2 D-Alanine => ADP + Phosphate + H+ + Ala-Ala | cytosol | 6.3.2.4 | - | -
rxn06227: D-Alanine:poly(ribitol phosphate) ligase (AMP-forming) | ATP + D-Alanine + (Ribitol phosphate)n <=> PPi + AMP + O-D-Alanyl-poly(ribitol phosphate) | cytosol | 6.1.1.13 | - | -